Path2Models BMID000000142221: D-Glutamine and D-glutamate metabolism
Organism: Corynebacterium pseudotuberculosis (strain 1002)
6 reactions and 6 genes.
The model assigns no subsystems; reactions are grouped by the KEGG pathway of their KEGG reaction, so a group may be only a fragment of its pathway. Arrows are two-way because the pipeline did not curate directions.

1. UDP-N-acetylmuramoyl-L-alanine:D-glutamate ligase(ADP-forming), EC 6.3.2.9
   H(+) + ADP + phosphate + UDP-N-acetylmuramoyl-L-alanyl-D-glutamate(4-) ⇌ UDP-N-acetylmuramoyl-L-alaninate(3-) + ATP + D-glutamate  (intracellular)
   Genes: Cp1002_1393

2. glutamate racemase, EC 5.1.1.3
   L-glutamate ⇌ D-glutamate  (intracellular)
   Genes: Cp1002_1658

3. UDP-N-acetylmuramate:L-alanine ligase (ADP-forming), EC 6.3.2.8
   H(+) + UDP-N-acetylmuramoyl-L-alaninate(3-) + ADP + phosphate ⇌ ATP + L-alanine zwitterion + UDP-N-acetyl-alpha-D-muramate  (intracellular)
   Genes: Cp1002_1390

4. L-Glutamine amidohydrolase, EC 1.4.1.13, 1.4.7.1, 3.5.1.2, 3.5.1.38, 4.3.3.6, 6.3.5.4, 6.3.5.5
   H2O + L-glutamine zwitterion ⇌ NH4(+) + L-glutamate  (intracellular)
   Genes: Cp1002_1444 or Cp1002_1480

5. L-Glutamate:NADP+ oxidoreductase (deaminating), EC 1.4.1.13, 1.4.1.2, 1.4.1.3, 1.4.1.4
   H2O + NADP(+) + L-glutamate ⇌ H(+) + NH4(+) + 2-oxoglutarate + NADPH  (intracellular)
   Genes: Cp1002_1339

6. L-glutamate:NAD+ oxidoreductase (deaminating), EC 1.4.1.2, 1.4.1.3, 1.4.1.4
   H2O + NAD(+) + L-glutamate ⇌ H(+) + NADH(2-) + NH4(+) + 2-oxoglutarate  (intracellular)
   Genes: Cp1002_1339